Path2Models BMID000000141796: Butirosin and neomycin biosynthesis
Organism: Desulfococcus oleovorans (strain DSM 6200 / Hxd3)
2 reactions and 7 genes.
The model assigns no subsystems; reactions are grouped by the KEGG pathway of their KEGG reaction, so a group may be only a fragment of its pathway. Arrows are two-way because the pipeline did not curate directions.

1. FMNH2:NAD+ oxidoreductase, EC 1.5.1.-, 1.5.1.29, 1.5.1.39, 1.5.1.41, 1.5.1.42
   2 H(+) + NADH(2-) + flavin mononucleotide ⇌ FMNH2 + NAD(+)  (intracellular)
   Genes: MetaCyc_GHF3_1478_MONOMER or MetaCyc_GHF3_1519_MONOMER or MetaCyc_GHF3_1629_MONOMER or MetaCyc_GHF3_2172_MONOMER

2. FMNH2:NADP+ oxidoreductase, EC 1.5.1.-, 1.5.1.29, 1.5.1.38, 1.5.1.39
   2 H(+) + flavin mononucleotide + NADPH ⇌ FMNH2 + NADP(+)  (intracellular)
   Genes: MetaCyc_GHF3_72_MONOMER or MetaCyc_GHF3_1093_MONOMER or MetaCyc_GHF3_1546_MONOMER